Geraniol degradation in Bacillus subtilis subsp. subtilis 6051-HGW
Subsystem of Path2Models BMID000000142249, a genome-scale metabolic model of Bacillus subtilis subsp. subtilis 6051-HGW. It holds 1 reaction and 1 gene.
The model assigns no subsystems; reactions are grouped by the KEGG pathway of their KEGG reaction, so a group may be only a fragment of its pathway. Arrows are two-way because the pipeline did not curate directions.

- 4 H(+) + acetate + 7-methyl-3-oxooct-6-enoyl-CoA OK ⇌ 4 H(+) + 3-hydroxy-3-(4-methylpent-3-en-1-yl)glutaryl-CoA(5-) in the intracellular. 3-hydroxy-3-(4-methylpent-3-en-1-yl)glutaryl-CoA acetate-lyase (7-methyl-3-oxooct-6-enoyl-CoA-forming) (EC 4.1.3.26, 4.1.3.4), encoded by BSU6051_18230.